Alternate Carbon Metabolism in an organism or community that the file does not name
Subsystem of iJL208 with inactive CHTNDAe (jclachance/iJL208), a genome-scale metabolic model of an organism or community that the file does not name. It holds 11 reactions and 13 genes.

1. Beta-fructofuranosidase, EC 3.2.1.26
   H2O + Sucrose 6-phosphate -> D-Fructose + D-Glucose 6-phosphate  (cytosol)
   Genes: Mfl515 or Mfl526

2. hexokinase (D-fructose:ATP), EC 2.7.1.1, 2.7.1.4
   ATP + D-Fructose -> ADP + D-Fructose 6-phosphate + H+  (cytosol)
   Genes: Mfl514

3. CHTDNAe
   Chitin monomer C8H13NO5 + 3 H2O -> 3 Acetate + Chitosan C6H11NO4 + 3 H+  (extracellular space)
   Genes: Mfl558 Closed in the default model.

4. CHTONASEe
   Chitosan C6H11NO4 + 2 H2O <-> 3 D-Glucosamine  (extracellular space)
   Genes: Mfl347 or Mfl446

5. Putative dihydropteridine reductase, bounds at 0, EC 1.5.1.34
   6,7-Dihydropteridine + 3 H+ + NADPH -> NADP+ + 5,6,7,8-tetrahydropteridine  (cytosol)
   Genes: Mfl289 Closed in the default model.

6. Glucosamine-6-phosphate deaminase, EC 3.5.99.6
   D-Glucosamine 6-phosphate + H2O -> D-Fructose 6-phosphate + Ammonium  (cytosol)
   Genes: Mfl031

7. Phosphopentomutase 2 (deoxyribose), EC 5.4.2.7
   2-Deoxy-D-ribose 1-phosphate <-> 2-Deoxy-D-ribose 5-phosphate  (cytosol)
   Genes: Mfl120

8. deoxyribose-phosphate aldolase, EC 4.1.2.4
   2-Deoxy-D-ribose 5-phosphate -> Acetaldehyde + Glyceraldehyde 3-phosphate  (cytosol)
   Genes: Mfl121 or Mfl639

9. ribokinase, EC 2.7.1.15
   ATP + D-Ribose -> ADP + H+ + alpha-D-Ribose 5-phosphate  (cytosol)
   Genes: rbsK [Mfl642]

10. Phosphopentomutase, EC 5.4.2, 5.4.2.2, 5.4.2.7
   alpha-D-Ribose 5-phosphate <-> alpha-D-Ribose 1-phosphate  (cytosol)
   Genes: Mfl120

11. trehalose-6-phosphate hydrolase, EC 3.2.1.122, 3.2.1.93
   H2O + alpha,alpha'-Trehalose 6-phosphate -> D-Glucose 6-phosphate + D-Glucose  (cytosol)
   Genes: Mfl499